One subsystem of 65058.66 (emmamglass/PATHGENN), a genome-scale metabolic model of Corynebacterium ulcerans: 3 reactions and 3 genes.
The model file names no subsystems; reactions are grouped by the subsystem or pathway that their identifiers have in BiGG, VMH, KEGG or MetaCyc, so a group may be only a fragment of its pathway.
The model names genes by KEGG entries, such as cun:Cul210932_2102. These are probably homologs, not this organism's own genes.

1. Retinol Dehydrogenase, EC 1.1.1.1, 1.1.1.105
   Retinol + NAD <=> Retinal + NADH + H+  (cytosol)
   Genes: cun:Cul210932_2102 or nzo:SAMEA4504057_0298

2. Retinol: Nadp+ Oxidoreductase, EC 1.1.1.-, 1.1.1.300
   NADP + Retinol <=> NADPH + H+ + Retinal  (cytosol)
   Genes: mym:A176_006118

3. rxn11894, EC 1.1.1.-
   9-cis-Retinol + NADP <=> 9-cis-Retinal + NADPH + H+  (cytosol)
   Genes: mym:A176_006118

Genes: cun:Cul210932_2102, nzo:SAMEA4504057_0298, mym:A176_006118

Subsystem: Retinol metabolism